One subsystem of Rectum.out.p_ctg.gfa.seq.fa.len.circular.fa.047 (ParkinsonLab/ChickenGIT_modeling), a genome-scale metabolic model of an organism or community that the file does not name: 24 reactions and 1 gene.

1. 2,5-dioxopentanoate:NADP+ 5-oxidoreductase, EC 1.2.1.26
   H2O + NADP + 2,5-Dioxopentanoate <=> 2 H+ + NADPH + 2-Oxoglutarate  (cytosol)
   Genes: Rectum_out_p_ctg_gfa_seq_fa_len_circular_1582658_1584088

2. Acetaldehyde:NAD+ oxidoreductase, EC 1.2.1.3, 1.1.1.70
   H2O + NAD + Acetaldehyde => 2 H+ + NADH + Acetate  (cytosol)
   Genes: Rectum_out_p_ctg_gfa_seq_fa_len_circular_1582658_1584088

3. 3-aminopropanal:NAD+ oxidoreductase, EC 1.2.1.3, 1.1.1.70
   2 H+ + NADH + beta-Alanine <=> H2O + NAD + 3-Aminopropanal  (cytosol)
   Genes: Rectum_out_p_ctg_gfa_seq_fa_len_circular_1582658_1584088

4. D-Glyceraldehyde:NAD+ oxidoreductase, EC 1.2.1.3, 1.1.1.70
   H2O + NAD + D-Glyceraldehyde => 2 H+ + NADH + Glycerate  (cytosol)
   Genes: Rectum_out_p_ctg_gfa_seq_fa_len_circular_1582658_1584088

5. 4-Aminobutyraldehyde:NAD+ oxidoreductase, EC 1.2.1.3, 1.1.1.70
   H2O + NADP + 4-Aminobutanal => 2 H+ + NADPH + GABA  (cytosol)
   Genes: Rectum_out_p_ctg_gfa_seq_fa_len_circular_1582658_1584088

6. 4-aminobutanal:NAD+ 1-oxidoreductase, EC 1.2.1.3, 1.1.1.70
   H2O + NAD + 4-Aminobutanal => 2 H+ + NADH + GABA  (cytosol)
   Genes: Rectum_out_p_ctg_gfa_seq_fa_len_circular_1582658_1584088

7. Indole-3-acetaldehyde:NAD+ oxidoreductase, EC 1.2.1.3, 1.1.1.70
   H2O + NAD + Indoleacetaldehyde <=> 2 H+ + NADH + Indoleacetate  (cytosol)
   Genes: Rectum_out_p_ctg_gfa_seq_fa_len_circular_1582658_1584088

8. 4-Hydroxyphenylacetaldehyde:NAD+ oxidoreductase, EC 1.2.1.29
   H2O + NAD + 4-Hydroxyphenylacetaldehyde <=> 2 H+ + NADH + 4-Hydroxyphenylacetate  (cytosol)
   Genes: Rectum_out_p_ctg_gfa_seq_fa_len_circular_1582658_1584088

9. 2-Propyn-1-al:NAD+ oxidoreductase, EC 1.2.1.3, 1.1.1.70
   H2O + NAD + 2-Propyn-1-al <=> 2 H+ + NADH + Propynoate  (cytosol)
   Genes: Rectum_out_p_ctg_gfa_seq_fa_len_circular_1582658_1584088

10. D-Glucuronolactone:NAD+ oxidoreductase, EC 1.2.1.3, 1.1.1.70
   2 H2O + NAD + Glucurone => 3 H+ + NADH + D-Glucarate  (cytosol)
   Genes: Rectum_out_p_ctg_gfa_seq_fa_len_circular_1582658_1584088

11. 4-Trimethylammoniobutanal:NAD+ 1-oxidoreductase, EC 1.2.1.3, 1.1.1.70
   H2O + NAD + 4-Trimethylammoniobutanal <=> 2 H+ + NADH + gamma-butyrobetaine  (cytosol)
   Genes: Rectum_out_p_ctg_gfa_seq_fa_len_circular_1582658_1584088

12. 3,4-Dihydroxyphenylacetaldehyde:NAD+ oxidoreductase, EC 1.2.1.3, 1.1.1.70
   H2O + NAD + Protocatechuatealdehyde <=> 2 H+ + NADH + Homoprotocatechuate  (cytosol)
   Genes: Rectum_out_p_ctg_gfa_seq_fa_len_circular_1582658_1584088

13. (S)-Methylmalonate semialdehyde:NAD+ oxidoreductase, EC 1.2.1.3, 1.1.1.70
   H2O + NAD + 3-Oxo-2-methylpropanoate <=> 2 H+ + NADH + Methylmalonate  (cytosol)
   Genes: Rectum_out_p_ctg_gfa_seq_fa_len_circular_1582658_1584088

14. Imidazole acetaldehyde:NAD+ oxidoreductase, EC 1.2.1.3, 1.1.1.70
   H2O + NAD + Imidazole acetaldehyde <=> 2 H+ + NADH + 4-Imidazoleacetate  (cytosol)
   Genes: Rectum_out_p_ctg_gfa_seq_fa_len_circular_1582658_1584088

15. 3alpha,7alpha-Dihydroxy-5beta-cholestan-26-al:NAD+ oxidoreductase, EC 1.2.1.3, 1.1.1.70
   H2O + NAD + 3alpha,7alpha-Dihydroxy-5beta-cholestan-26-al <=> 2 H+ + NADH + 3alpha,7alpha-Dihydroxy-5beta-cholestanate  (cytosol)
   Genes: Rectum_out_p_ctg_gfa_seq_fa_len_circular_1582658_1584088

16. 3,4-Dihydroxymandelaldehyde:NAD+ oxidoreductase, EC 1.2.1.3, 1.1.1.70
   H2O + NAD + 3,4-Dihydroxymandelaldehyde <=> 2 H+ + NADH + Dihydroxymandelic acid  (cytosol)
   Genes: Rectum_out_p_ctg_gfa_seq_fa_len_circular_1582658_1584088

17. 3-Methoxy-4-hydroxyphenylglycolaldehyde:NAD+ oxidoreductase, EC 1.2.1.3, 1.1.1.70
   H2O + NAD + 3-Methoxy-4-hydroxyphenylglycolaldehyde <=> 2 H+ + NADH + Vanillylmandelic acid  (cytosol)
   Genes: Rectum_out_p_ctg_gfa_seq_fa_len_circular_1582658_1584088

18. 5-Hydroxyindoleacetaldehyde:NAD+ oxidoreductase, EC 1.2.1.3, 1.1.1.70
   H2O + NAD + 5-Hydroxyindoleacetaldehyde <=> 2 H+ + NADH + 5-Hydroxyindoleacetate  (cytosol)
   Genes: Rectum_out_p_ctg_gfa_seq_fa_len_circular_1582658_1584088

19. N4-Acetylaminobutanal:NAD+ oxidoreductase, EC 1.2.1.3, 1.1.1.70
   H2O + NAD + N4-Acetylaminobutanal <=> 2 H+ + NADH + 4-Acetamidobutanoate  (cytosol)
   Genes: Rectum_out_p_ctg_gfa_seq_fa_len_circular_1582658_1584088

20. Chloroacetaldehyde:NAD+ oxidoreductase, EC 1.2.1.3, 1.1.1.70
   H2O + NAD + 2-Chloroethanal <=> 2 H+ + NADH + Chloroacetic acid  (cytosol)
   Genes: Rectum_out_p_ctg_gfa_seq_fa_len_circular_1582658_1584088

21. Aldehyde:NAD+ oxidoreductase, EC 1.2.1.3, 1.1.1.70
   H2O + NAD + Perillaldehyde <=> 2 H+ + NADH + Perillic acid  (cytosol)
   Genes: Rectum_out_p_ctg_gfa_seq_fa_len_circular_1582658_1584088

22. 1-octanal dehydrogenase (NAD+), EC 1.2.1.3, 1.1.1.70
   H2O + NAD + octanal <=> 2 H+ + NADH + octanoate  (cytosol)
   Genes: Rectum_out_p_ctg_gfa_seq_fa_len_circular_1582658_1584088

23. fatty aldehyde dehydrogenase, EC 1.2.1.3, 1.1.1.70
   H2O + NAD + 1-Octanal <=> 2 H+ + NADH + octanoate  (cytosol)
   Genes: Rectum_out_p_ctg_gfa_seq_fa_len_circular_1582658_1584088

24. 3-Butyn-1-al:NAD+ oxidoreductase, EC 1.2.1.3, 1.1.1.70
   H2O + NAD + 3-Butyn-1-al <=> 2 H+ + NADH + 3-Butynoate  (cytosol)
   Genes: Rectum_out_p_ctg_gfa_seq_fa_len_circular_1582658_1584088

Subsystem: aromatic biogenic amine degradation (bacteria)